Pathway: Biosynthesis of secondary metabolites - Zymomonas mobilis subsp. mobilis CP4 = NRRL B-14023 (part 1 of 2)
KEGG pathway zmi01110
Organism: Zymomonas mobilis subsp. mobilis CP4 = NRRL B-14023 (Prokaryotes > Bacteria > Alphaproteobacteria > Zymomonas)
Genes are placed on KEGG's reference pathway by orthology. The organism may not use every step.
Class: Pathway map

Valine/isoleucine biosynthesis, pyruvate => valine / 2-oxobutanoate => isoleucine (module M00019, complete in this genome)
1) Pyruvate <=> (S)-2-Acetolactate. (S)-2-Acetolactate + CO2 <=> 2 Pyruvate (R00226, EC 2.2.1.6). Catalysed by acetolactate synthase I/II/III large subunit: ZCP4_0192, ZCP4_0606; acetolactate synthase I/III small subunit: ZCP4_0191.
2) (S)-2-Acetolactate <=> 3-Hydroxy-3-methyl-2-oxobutanoic acid (R05071, EC 1.1.1.86). Catalysed by ketol-acid reductoisomerase: ZCP4_0190.
3) 3-Hydroxy-3-methyl-2-oxobutanoic acid <=> (R)-2,3-Dihydroxy-3-methylbutanoate. (R)-2,3-Dihydroxy-3-methylbutanoate + NADP+ <=> 3-Hydroxy-3-methyl-2-oxobutanoic acid + NADPH + H+ (R04440, EC 1.1.1.86). Catalysed by ketol-acid reductoisomerase: ZCP4_0190.
  Alternative to steps 2-3: (S)-2-Acetolactate => (R)-2,3-Dihydroxy-3-methylbutanoate. (R)-2,3-Dihydroxy-3-methylbutanoate + NADP+ <=> (S)-2-Acetolactate + NADPH + H+ (R04439, EC 1.1.1.86). Catalysed by ketol-acid reductoisomerase: ZCP4_0190.
4) (R)-2,3-Dihydroxy-3-methylbutanoate <=> 3-Methyl-2-oxobutanoic acid. (R)-2,3-Dihydroxy-3-methylbutanoate <=> 3-Methyl-2-oxobutanoic acid + H2O (R04441, EC 4.2.1.9). Catalysed by dihydroxy-acid dehydratase: ZCP4_1383.
5) 3-Methyl-2-oxobutanoic acid <=> L-Valine. L-Valine + 2-Oxoglutarate <=> 3-Methyl-2-oxobutanoic acid + L-Glutamate (R01214, EC 2.6.1.42). Catalysed by branched-chain amino acid aminotransferase: ZCP4_0402, ZCP4_1124.
6) New starting compound: 2-Oxobutanoate <=> (S)-2-Aceto-2-hydroxybutanoate. Pyruvate + 2-Oxobutanoate <=> (S)-2-Aceto-2-hydroxybutanoate + CO2 (R08648, EC 2.2.1.6). Catalysed by acetolactate synthase I/II/III large subunit: ZCP4_0192, ZCP4_0606; acetolactate synthase I/III small subunit: ZCP4_0191.
7) (S)-2-Aceto-2-hydroxybutanoate <=> (R)-3-Hydroxy-3-methyl-2-oxopentanoate (R05069, EC 1.1.1.86). Catalysed by ketol-acid reductoisomerase: ZCP4_0190.
8) (R)-3-Hydroxy-3-methyl-2-oxopentanoate <=> (R)-2,3-Dihydroxy-3-methylpentanoate. (R)-2,3-Dihydroxy-3-methylpentanoate + NADP+ <=> (R)-3-Hydroxy-3-methyl-2-oxopentanoate + NADPH + H+ (R05068, EC 1.1.1.86). Catalysed by ketol-acid reductoisomerase: ZCP4_0190.
9) (R)-2,3-Dihydroxy-3-methylpentanoate <=> (S)-3-Methyl-2-oxopentanoic acid. (R)-2,3-Dihydroxy-3-methylpentanoate <=> (S)-3-Methyl-2-oxopentanoic acid + H2O (R05070, EC 4.2.1.9). Catalysed by dihydroxy-acid dehydratase: ZCP4_1383.
10) (S)-3-Methyl-2-oxopentanoic acid <=> L-Isoleucine. L-Isoleucine + 2-Oxoglutarate <=> (S)-3-Methyl-2-oxopentanoic acid + L-Glutamate (R02199, EC 2.6.1.42). Catalysed by branched-chain amino acid aminotransferase: ZCP4_0402, ZCP4_1124.

Histidine biosynthesis, PRPP => histidine (module M00026, complete in this genome)
1) 5-Phospho-alpha-D-ribose 1-diphosphate <=> 1-(5-Phospho-D-ribosyl)-ATP. 1-(5-Phospho-D-ribosyl)-ATP + Diphosphate <=> ATP + 5-Phospho-alpha-D-ribose 1-diphosphate (R01071, EC 2.4.2.17). Catalysed by ATP phosphoribosyltransferase: ZCP4_1606; ATP phosphoribosyltransferase regulatory subunit: ZCP4_1476.
2) 1-(5-Phospho-D-ribosyl)-ATP <=> Phosphoribosyl-AMP. 1-(5-Phospho-D-ribosyl)-ATP + H2O <=> Phosphoribosyl-AMP + Diphosphate (R04035, EC 3.6.1.31). Catalysed by phosphoribosyl-ATP pyrophosphohydrolase: ZCP4_1648.
3) Phosphoribosyl-AMP <=> 5-(5-Phospho-D-ribosylaminoformimino)-1-(5-phosphoribosyl)-imidazole-4-carboxamide. Phosphoribosyl-AMP + H2O <=> 5-(5-Phospho-D-ribosylaminoformimino)-1-(5-phosphoribosyl)-imidazole-4-carboxamide (R04037, EC 3.5.4.19). Catalysed by phosphoribosyl-AMP cyclohydrolase: ZCP4_0156.
4) 5-(5-Phospho-D-ribosylaminoformimino)-1-(5-phosphoribosyl)-imidazole-4-carboxamide <=> N-(5'-Phospho-D-1'-ribulosylformimino)-5-amino-1-(5''-phospho-D-ribosyl)-4-imidazolecarboxamide (R04640, EC 5.3.1.16). Catalysed by phosphoribosylformimino-5-aminoimidazole carboxamide ribotide isomerase: ZCP4_1646.
5) N-(5'-Phospho-D-1'-ribulosylformimino)-5-amino-1-(5''-phospho-D-ribosyl)-4-imidazolecarboxamide <=> D-erythro-1-(Imidazol-4-yl)glycerol 3-phosphate. N-(5'-Phospho-D-1'-ribulosylformimino)-5-amino-1-(5''-phospho-D-ribosyl)-4-imidazolecarboxamide + L-Glutamine <=> D-erythro-1-(Imidazol-4-yl)glycerol 3-phosphate + 1-(5'-Phosphoribosyl)-5-amino-4-imidazolecarboxamide + L-Glutamate (R04558, EC 4.3.2.10). Catalysed by imidazole glycerol-phosphate synthase subunit HisF: ZCP4_1647; imidazole glycerol-phosphate synthase subunit HisH: ZCP4_1645.
6) D-erythro-1-(Imidazol-4-yl)glycerol 3-phosphate <=> 3-(Imidazol-4-yl)-2-oxopropyl phosphate. D-erythro-1-(Imidazol-4-yl)glycerol 3-phosphate <=> 3-(Imidazol-4-yl)-2-oxopropyl phosphate + H2O (R03457, EC 4.2.1.19). Catalysed by imidazoleglycerol-phosphate dehydratase: ZCP4_1644.
7) 3-(Imidazol-4-yl)-2-oxopropyl phosphate <=> L-Histidinol phosphate. L-Histidinol phosphate + 2-Oxoglutarate <=> 3-(Imidazol-4-yl)-2-oxopropyl phosphate + L-Glutamate (R03243, EC 2.6.1.9). Catalysed by histidinol-phosphate aminotransferase: ZCP4_0718, ZCP4_0854, ZCP4_1215.
8) L-Histidinol phosphate <=> L-Histidinol. L-Histidinol phosphate + H2O <=> L-Histidinol + Orthophosphate (R03013, EC 3.1.3.15). Catalysed by histidinol-phosphatase: ZCP4_1631.
9) L-Histidinol <=> L-Histidinal. L-Histidinol + NAD+ <=> L-Histidinal + NADH + H+ (R03012, EC 1.1.1.23). Catalysed by histidinol dehydrogenase: ZCP4_1605.
10) L-Histidinal <=> L-Histidine. L-Histidinal + H2O + NAD+ <=> L-Histidine + NADH + H+ (R01163, EC 1.1.1.23). Catalysed by histidinol dehydrogenase: ZCP4_1605.

Shikimate pathway, phosphoenolpyruvate + erythrose-4P => chorismate (module M00022, complete in this genome)
1) Phosphoenolpyruvate + D-Erythrose 4-phosphate <=> 2-Dehydro-3-deoxy-D-arabino-heptonate 7-phosphate. Phosphoenolpyruvate + D-Erythrose 4-phosphate + H2O <=> 2-Dehydro-3-deoxy-D-arabino-heptonate 7-phosphate + Orthophosphate (R01826, EC 2.5.1.54). Catalysed by 3-deoxy-7-phosphoheptulonate synthase: ZCP4_1060.
2) 2-Dehydro-3-deoxy-D-arabino-heptonate 7-phosphate <=> 3-Dehydroquinate. 2-Dehydro-3-deoxy-D-arabino-heptonate 7-phosphate <=> 3-Dehydroquinate + Orthophosphate (R03083, EC 4.2.3.4). Catalysed by 3-dehydroquinate synthase: ZCP4_0689.
3) 3-Dehydroquinate <=> 3-Dehydroshikimate. 3-Dehydroquinate <=> 3-Dehydroshikimate + H2O (R03084, EC 4.2.1.10). Catalysed by 3-dehydroquinate dehydratase II: ZCP4_0561.
4) 3-Dehydroshikimate <=> Shikimate. Shikimate + NADP+ <=> 3-Dehydroshikimate + NADPH + H+ (R02413, EC 1.1.1.25). Catalysed by shikimate dehydrogenase: ZCP4_1179.
5) Shikimate <=> Shikimate 3-phosphate. ATP + Shikimate <=> ADP + Shikimate 3-phosphate (R02412, EC 2.7.1.71). Catalysed by shikimate kinase: ZCP4_0688.
6) Shikimate 3-phosphate <=> 5-O-(1-Carboxyvinyl)-3-phosphoshikimate. Phosphoenolpyruvate + Shikimate 3-phosphate <=> Orthophosphate + 5-O-(1-Carboxyvinyl)-3-phosphoshikimate (R03460, EC 2.5.1.19). Catalysed by 3-phosphoshikimate 1-carboxyvinyltransferase: ZCP4_1379.
7) 5-O-(1-Carboxyvinyl)-3-phosphoshikimate <=> Chorismate. 5-O-(1-Carboxyvinyl)-3-phosphoshikimate <=> Chorismate + Orthophosphate (R01714, EC 4.2.3.5). Catalysed by chorismate synthase: ZCP4_1469.

Tryptophan biosynthesis, chorismate => tryptophan (module M00023, complete in this genome)
1) Chorismate <=> Anthranilate. Chorismate + Ammonia <=> Anthranilate + Pyruvate + H2O (R00985, EC 4.1.3.27). Catalysed by anthranilate synthase component I: ZCP4_0814; anthranilate synthase component II: ZCP4_1044. Alternatively: Chorismate + L-Glutamine <=> Anthranilate + Pyruvate + L-Glutamate (R00986, EC 4.1.3.27). Catalysed by anthranilate synthase component I: ZCP4_0814; anthranilate synthase component II: ZCP4_1044.
2) Anthranilate <=> N-(5-Phospho-D-ribosyl)anthranilate. N-(5-Phospho-D-ribosyl)anthranilate + Diphosphate <=> Anthranilate + 5-Phospho-alpha-D-ribose 1-diphosphate (R01073, EC 2.4.2.18). Catalysed by anthranilate phosphoribosyltransferase: ZCP4_1045.
3) N-(5-Phospho-D-ribosyl)anthranilate <=> 1-(2-Carboxyphenylamino)-1-deoxy-D-ribulose 5-phosphate (R03509, EC 5.3.1.24). Catalysed by phosphoribosylanthranilate isomerase: ZCP4_0696.
4) 1-(2-Carboxyphenylamino)-1-deoxy-D-ribulose 5-phosphate <=> Indoleglycerol phosphate. 1-(2-Carboxyphenylamino)-1-deoxy-D-ribulose 5-phosphate <=> Indoleglycerol phosphate + CO2 + H2O (R03508, EC 4.1.1.48). Catalysed by indole-3-glycerol phosphate synthase: ZCP4_0735.
5) Indoleglycerol phosphate <=> L-Tryptophan. L-Serine + Indoleglycerol phosphate <=> L-Tryptophan + D-Glyceraldehyde 3-phosphate + H2O (R02722, EC 4.2.1.20). Catalysed by tryptophan synthase alpha chain: ZCP4_0698; tryptophan synthase beta chain: ZCP4_0697.

Threonine biosynthesis, aspartate => homoserine => threonine (module M00018, complete in this genome)
1) L-Aspartate <=> 4-Phospho-L-aspartate. ATP + L-Aspartate <=> ADP + 4-Phospho-L-aspartate (R00480, EC 2.7.2.4). Catalysed by aspartate kinase: ZCP4_1507.
2) 4-Phospho-L-aspartate <=> L-Aspartate 4-semialdehyde. L-Aspartate 4-semialdehyde + Orthophosphate + NADP+ <=> 4-Phospho-L-aspartate + NADPH + H+ (R02291, EC 1.2.1.11). Catalysed by aspartate-semialdehyde dehydrogenase: ZCP4_1724.
3) L-Aspartate 4-semialdehyde <=> L-Homoserine. L-Homoserine + NAD+ <=> L-Aspartate 4-semialdehyde + NADH + H+ (R01773, EC 1.1.1.3). Catalysed by homoserine dehydrogenase: ZCP4_0800. Alternatively: L-Homoserine + NADP+ <=> L-Aspartate 4-semialdehyde + NADPH + H+ (R01775, EC 1.1.1.3). Catalysed by homoserine dehydrogenase: ZCP4_0800.
4) L-Homoserine <=> O-Phospho-L-homoserine. ATP + L-Homoserine <=> ADP + O-Phospho-L-homoserine (R01771, EC 2.7.1.39). Catalysed by homoserine kinase type II: ZCP4_1558.
5) O-Phospho-L-homoserine <=> L-Threonine. O-Phospho-L-homoserine + H2O <=> L-Threonine + Orthophosphate (R01466, EC 4.2.3.1). Catalysed by threonine synthase: ZCP4_1291.

Leucine biosynthesis, 2-oxoisovalerate => 2-oxoisocaproate (module M00432, complete in this genome)
1) 3-Methyl-2-oxobutanoic acid + Acetyl-CoA <=> alpha-Isopropylmalate. alpha-Isopropylmalate + CoA <=> Acetyl-CoA + 3-Methyl-2-oxobutanoic acid + H2O (R01213, EC 2.3.3.13). Catalysed by 2-isopropylmalate synthase: ZCP4_0412.
2) alpha-Isopropylmalate <=> (2R,3S)-3-Isopropylmalate. alpha-Isopropylmalate <=> 2-Isopropylmaleate + H2O (R03968, EC 4.2.1.33). Catalysed by 3-isopropylmalate/(R)-2-methylmalate dehydratase large subunit: ZCP4_1134; 3-isopropylmalate/(R)-2-methylmalate dehydratase small subunit: ZCP4_1133. Then: (2R,3S)-3-Isopropylmalate <=> 2-Isopropylmaleate + H2O (R04001, EC 4.2.1.33). Catalysed by 3-isopropylmalate/(R)-2-methylmalate dehydratase large subunit: ZCP4_1134; 3-isopropylmalate/(R)-2-methylmalate dehydratase small subunit: ZCP4_1133.
3) (2R,3S)-3-Isopropylmalate => 4-Methyl-2-oxopentanoate. (2R,3S)-3-Isopropylmalate + NAD+ <=> (2S)-2-Isopropyl-3-oxosuccinate + NADH + H+ (R04426, EC 1.1.1.85). Catalysed by 3-isopropylmalate dehydrogenase: ZCP4_0615. Then: 4-Methyl-2-oxopentanoate + CO2 <=> (2S)-2-Isopropyl-3-oxosuccinate (R01652). Non-enzymatic.

Phenylalanine biosynthesis, chorismate => phenylpyruvate => phenylalanine (module M00024, complete in this genome)
1) Chorismate <=> Prephenate (R01715, EC 5.4.99.5). Catalysed by chorismate mutase: ZCP4_0717.
2) Prephenate <=> Phenylpyruvate. Prephenate <=> Phenylpyruvate + H2O + CO2 (R01373, EC 4.2.1.51). Catalysed by prephenate dehydratase: ZCP4_1484.
3) Phenylpyruvate <=> L-Phenylalanine. L-Phenylalanine + 2-Oxoglutarate <=> Phenylpyruvate + L-Glutamate (R00694, EC 2.6.1.1, 2.6.1.57, 2.6.1.9). Catalysed by aspartate aminotransferase: ZCP4_0928; histidinol-phosphate aminotransferase: ZCP4_0718, ZCP4_0854, ZCP4_1215; aromatic-amino-acid transaminase: ZCP4_0378.

Tyrosine biosynthesis, chorismate => arogenate => tyrosine (module M00040, complete in this genome)
1) Chorismate <=> Prephenate. Reaction R01715 (ZCP4_0717), as in step 1 of module M00024.
2) Prephenate <=> L-Arogenate. Oxaloacetate + L-Arogenate <=> L-Aspartate + Prephenate (R01731, EC 2.6.1.57). Catalysed by aromatic-amino-acid transaminase: ZCP4_0378.
3) L-Arogenate <=> L-Tyrosine. L-Arogenate + NAD+ <=> L-Tyrosine + CO2 + NADH + H+ (R00732, EC 1.3.1.43). Catalysed by cyclohexadieny/prephenate dehydrogenase: ZCP4_0855.

Cysteine biosynthesis, serine => cysteine (module M00021, complete in this genome)
1) L-Serine <=> O-Acetyl-L-serine. L-Serine + Acetyl-CoA <=> O-Acetyl-L-serine + CoA (R00586, EC 2.3.1.30). Catalysed by serine O-acetyltransferase: ZCP4_1433.
2) O-Acetyl-L-serine + Hydrogen sulfide <=> L-Cysteine. O-Acetyl-L-serine + Hydrogen sulfide <=> L-Cysteine + Acetate (R00897, EC 2.5.1.47). Catalysed by cysteine synthase: ZCP4_0487, ZCP4_0551.

Riboflavin biosynthesis, plants and bacteria, GTP => riboflavin/FMN/FAD (module M00125, partly present)
1) GTP <=> 2,5-Diamino-6-(5-phospho-D-ribosylamino)pyrimidin-4(3H)-one. GTP + 4 H2O <=> Formate + 2,5-Diamino-6-(5-phospho-D-ribosylamino)pyrimidin-4(3H)-one + 2 Orthophosphate (R00425, EC 3.5.4.25). Catalysed by GTP cyclohydrolase II: ZCP4_1464; 3,4-dihydroxy 2-butanone 4-phosphate synthase / GTP cyclohydrolase II: ZCP4_0809.
2) 2,5-Diamino-6-(5-phospho-D-ribosylamino)pyrimidin-4(3H)-one <=> 5-Amino-6-(5'-phosphoribosylamino)uracil. 2,5-Diamino-6-(5-phospho-D-ribosylamino)pyrimidin-4(3H)-one + H2O <=> 5-Amino-6-(5'-phosphoribosylamino)uracil + Ammonia (R03459, EC 3.5.4.26). Catalysed by diaminohydroxyphosphoribosylaminopyrimidine deaminase / 5-amino-6-(5-phosphoribosylamino)uracil reductase: ZCP4_0807.
3) 5-Amino-6-(5'-phosphoribosylamino)uracil <=> 5-Amino-6-(5'-phospho-D-ribitylamino)uracil. 5-Amino-6-(5'-phospho-D-ribitylamino)uracil + NADP+ <=> 5-Amino-6-(5'-phosphoribosylamino)uracil + NADPH + H+ (R03458, EC 1.1.1.193). Catalysed by diaminohydroxyphosphoribosylaminopyrimidine deaminase / 5-amino-6-(5-phosphoribosylamino)uracil reductase: ZCP4_0807.
4) 5-Amino-6-(5'-phospho-D-ribitylamino)uracil <=> 5-Amino-6-(1-D-ribitylamino)uracil. Reaction R07280. No gene is listed for this step.
5) New starting compound: D-Ribulose 5-phosphate <=> L-3,4-Dihydroxybutan-2-one 4-phosphate. D-Ribulose 5-phosphate <=> L-3,4-Dihydroxybutan-2-one 4-phosphate + Formate (R07281, EC 4.1.99.12). Catalysed by 3,4-dihydroxy 2-butanone 4-phosphate synthase / GTP cyclohydrolase II: ZCP4_0809.
6) 5-Amino-6-(1-D-ribitylamino)uracil + L-3,4-Dihydroxybutan-2-one 4-phosphate <=> 6,7-Dimethyl-8-(D-ribityl)lumazine. 5-Amino-6-(1-D-ribitylamino)uracil + L-3,4-Dihydroxybutan-2-one 4-phosphate <=> 6,7-Dimethyl-8-(D-ribityl)lumazine + 2 H2O + Orthophosphate (R04457, EC 2.5.1.78). Catalysed by 6,7-dimethyl-8-ribityllumazine synthase: ZCP4_0810.
7) 6,7-Dimethyl-8-(D-ribityl)lumazine <=> Riboflavin. 2 6,7-Dimethyl-8-(D-ribityl)lumazine <=> Riboflavin + 5-Amino-6-(1-D-ribitylamino)uracil (R00066, EC 2.5.1.9). Catalysed by riboflavin synthase: ZCP4_0808.
8) Riboflavin <=> FMN. ATP + Riboflavin <=> ADP + FMN (R00549, EC 2.7.1.26). Catalysed by riboflavin kinase / FMN adenylyltransferase: ZCP4_0942.
9) FMN <=> FAD. ATP + FMN <=> Diphosphate + FAD (R00161, EC 2.7.7.2). Catalysed by riboflavin kinase / FMN adenylyltransferase: ZCP4_0942.

Heme biosynthesis, plants and bacteria, glutamate => heme (module M00121, partly present)
1) L-Glutamate <=> L-Glutamyl-tRNA(Glu). tRNA(Glu) + L-Glutamate + ATP <=> L-Glutamyl-tRNA(Glu) + Diphosphate + AMP (R05578, EC 6.1.1.17). Catalysed by glutamyl-tRNA synthetase: ZCP4_0415, ZCP4_1243.
2) L-Glutamyl-tRNA(Glu) <=> (S)-4-Amino-5-oxopentanoate. Reaction R04109. No gene is listed for this step.
3) (S)-4-Amino-5-oxopentanoate <=> 5-Aminolevulinate. Reaction R02272. No gene is listed for this step.
4) 5-Aminolevulinate <=> Porphobilinogen. 2 5-Aminolevulinate <=> Porphobilinogen + 2 H2O (R00036, EC 4.2.1.24). Catalysed by porphobilinogen synthase: ZCP4_1303.
5) Porphobilinogen <=> Hydroxymethylbilane. 4 Porphobilinogen + H2O <=> Hydroxymethylbilane + 4 Ammonia (R00084, EC 2.5.1.61). Catalysed by hydroxymethylbilane synthase: ZCP4_1279.
6) Hydroxymethylbilane <=> Uroporphyrinogen III. Hydroxymethylbilane <=> Uroporphyrinogen III + H2O (R03165, EC 4.2.1.75). Catalysed by uroporphyrinogen-III synthase: ZCP4_1280.
7) Uroporphyrinogen III <=> Coproporphyrinogen III. Uroporphyrinogen III <=> Coproporphyrinogen III + 4 CO2 (R03197, EC 4.1.1.37). Catalysed by uroporphyrinogen decarboxylase: ZCP4_1217.
8) Coproporphyrinogen III <=> Protoporphyrinogen IX. Coproporphyrinogen III + Oxygen <=> Protoporphyrinogen IX + 2 CO2 + 2 H2O (R03220, EC 1.3.3.3). Catalysed by coproporphyrinogen III oxidase: ZCP4_0363. Alternatively: Coproporphyrinogen III + 2 S-Adenosyl-L-methionine <=> Protoporphyrinogen IX + 2 CO2 + 2 L-Methionine + 2 5'-Deoxyadenosine (R06895, EC 1.3.98.3). Catalysed by oxygen-independent coproporphyrinogen III oxidase: ZCP4_1761.
9) Protoporphyrinogen IX => Protoporphyrin. Protoporphyrinogen IX + 3 Acceptor <=> Protoporphyrin + 3 Reduced acceptor (R12605, EC 1.3.99.-). Catalysed by protoporphyrinogen IX oxidase: ZCP4_1218.
10) Protoporphyrin <=> Heme. Protoporphyrin + Fe2+ <=> Heme + 2 H+ (R00310, EC 4.98.1.1). Catalysed by protoporphyrin/coproporphyrin ferrochelatase: ZCP4_0956.

C5 isoprenoid biosynthesis, non-mevalonate pathway (module M00096, partly present)
1) D-Glyceraldehyde 3-phosphate + Pyruvate <=> 1-Deoxy-D-xylulose 5-phosphate. Pyruvate + D-Glyceraldehyde 3-phosphate <=> 1-Deoxy-D-xylulose 5-phosphate + CO2 (R05636, EC 2.2.1.7). Catalysed by 1-deoxy-D-xylulose-5-phosphate synthase: ZCP4_0096, ZCP4_1560.
2) 1-Deoxy-D-xylulose 5-phosphate <=> 2-C-Methyl-D-erythritol 4-phosphate. 2-C-Methyl-D-erythritol 4-phosphate + NADP+ <=> 1-Deoxy-D-xylulose 5-phosphate + NADPH + H+ (R05688, EC 1.1.1.267). Catalysed by 1-deoxy-D-xylulose-5-phosphate reductoisomerase: ZCP4_0181.
3) 2-C-Methyl-D-erythritol 4-phosphate <=> 4-(Cytidine 5'-diphospho)-2-C-methyl-D-erythritol. 2-C-Methyl-D-erythritol 4-phosphate + CTP <=> 4-(Cytidine 5'-diphospho)-2-C-methyl-D-erythritol + Diphosphate (R05633, EC 2.7.7.60). Catalysed by 2-C-methyl-D-erythritol 4-phosphate cytidylyltransferase / 2-C-methyl-D-erythritol 2,4-cyclodiphosphate synthase: ZCP4_0203.
4) 4-(Cytidine 5'-diphospho)-2-C-methyl-D-erythritol <=> 2-Phospho-4-(cytidine 5'-diphospho)-2-C-methyl-D-erythritol. 4-(Cytidine 5'-diphospho)-2-C-methyl-D-erythritol + ATP <=> 2-Phospho-4-(cytidine 5'-diphospho)-2-C-methyl-D-erythritol + ADP (R05634, EC 2.7.1.148). Catalysed by 4-diphosphocytidyl-2-C-methyl-D-erythritol kinase: ZCP4_0152.
5) 2-Phospho-4-(cytidine 5'-diphospho)-2-C-methyl-D-erythritol <=> 2-C-Methyl-D-erythritol 2,4-cyclodiphosphate. 2-Phospho-4-(cytidine 5'-diphospho)-2-C-methyl-D-erythritol <=> 2-C-Methyl-D-erythritol 2,4-cyclodiphosphate + CMP (R05637, EC 4.6.1.12). Catalysed by 2-C-methyl-D-erythritol 4-phosphate cytidylyltransferase / 2-C-methyl-D-erythritol 2,4-cyclodiphosphate synthase: ZCP4_0203.
6) 2-C-Methyl-D-erythritol 2,4-cyclodiphosphate <=> 1-Hydroxy-2-methyl-2-butenyl 4-diphosphate. 2-C-Methyl-D-erythritol 2,4-cyclodiphosphate + 2 Reduced ferredoxin <=> 1-Hydroxy-2-methyl-2-butenyl 4-diphosphate + H2O + 2 Oxidized ferredoxin (R08689, EC 1.17.7.1). Catalysed by (E)-4-hydroxy-3-methylbut-2-enyl-diphosphate synthase: ZCP4_1065. Alternatively: 1-Hydroxy-2-methyl-2-butenyl 4-diphosphate + H2O + Oxidized flavodoxin <=> 2-C-Methyl-D-erythritol 2,4-cyclodiphosphate + Reduced flavodoxin (R10859, EC 1.17.7.3). Catalysed by (E)-4-hydroxy-3-methylbut-2-enyl-diphosphate synthase: ZCP4_1065.
7) 1-Hydroxy-2-methyl-2-butenyl 4-diphosphate <=> Isopentenyl diphosphate. 1-Hydroxy-2-methyl-2-butenyl 4-diphosphate + 2 Reduced ferredoxin + 2 H+ <=> Isopentenyl diphosphate + 2 Oxidized ferredoxin + H2O (R05884, EC 1.17.7.4). Catalysed by 4-hydroxy-3-methylbut-2-en-1-yl diphosphate reductase: ZCP4_0436.
8) Isopentenyl diphosphate <=> Dimethylallyl diphosphate. Reaction R01123. No gene is listed for this step.

Lysine biosynthesis, DAP aminotransferase pathway, aspartate => lysine (module M00527, partly present)
1) L-Aspartate <=> 4-Phospho-L-aspartate. Reaction R00480 (ZCP4_1507), as in step 1 of module M00018.
2) 4-Phospho-L-aspartate <=> L-Aspartate 4-semialdehyde. Reaction R02291 (ZCP4_1724), as in step 2 of module M00018.
3) L-Aspartate 4-semialdehyde <=> (2S,4S)-4-Hydroxy-2,3,4,5-tetrahydrodipicolinate. L-Aspartate 4-semialdehyde + Pyruvate <=> (2S,4S)-4-Hydroxy-2,3,4,5-tetrahydrodipicolinate + H2O (R10147, EC 4.3.3.7). Catalysed by 4-hydroxy-tetrahydrodipicolinate synthase: ZCP4_0577, ZCP4_1328.
4) (2S,4S)-4-Hydroxy-2,3,4,5-tetrahydrodipicolinate <=> 2,3,4,5-Tetrahydrodipicolinate. 2,3,4,5-Tetrahydrodipicolinate + NAD+ + H2O <=> (2S,4S)-4-Hydroxy-2,3,4,5-tetrahydrodipicolinate + NADH + H+ (R04198, EC 1.17.1.8). Catalysed by 4-hydroxy-tetrahydrodipicolinate reductase: ZCP4_0589. Alternatively: 2,3,4,5-Tetrahydrodipicolinate + NADP+ + H2O <=> (2S,4S)-4-Hydroxy-2,3,4,5-tetrahydrodipicolinate + NADPH + H+ (R04199, EC 1.17.1.8). Catalysed by 4-hydroxy-tetrahydrodipicolinate reductase: ZCP4_0589.
5) 2,3,4,5-Tetrahydrodipicolinate <=> LL-2,6-Diaminoheptanedioate. Reaction R07613. No gene is listed for this step.
6) LL-2,6-Diaminoheptanedioate <=> meso-2,6-Diaminoheptanedioate (R02735, EC 5.1.1.7). Catalysed by diaminopimelate epimerase: ZCP4_0252.
7) meso-2,6-Diaminoheptanedioate <=> L-Lysine. meso-2,6-Diaminoheptanedioate <=> L-Lysine + CO2 (R00451, EC 4.1.1.20). Catalysed by diaminopimelate decarboxylase: ZCP4_1402.

Ubiquinone biosynthesis, prokaryotes, chorismate (+ polyprenyl-PP) => ubiquinol (module M00117, partly present)
1) Chorismate <=> 4-Hydroxybenzoate. Reaction R01302. No gene is listed for this step.
2) 4-Hydroxybenzoate + all-trans-Polyprenyl diphosphate <=> 4-Hydroxy-3-polyprenylbenzoate. all-trans-Polyprenyl diphosphate + 4-Hydroxybenzoate <=> 4-Hydroxy-3-polyprenylbenzoate + Diphosphate (R05000, EC 2.5.1.39). Catalysed by 4-hydroxybenzoate polyprenyltransferase: ZCP4_1712.
3) 4-Hydroxy-3-polyprenylbenzoate <=> 2-Polyprenylphenol. Reaction R04985. No gene is listed for this step.
4) 2-Polyprenylphenol <=> 2-Polyprenyl-6-hydroxyphenol. Reaction R08768. No gene is listed for this step.
5) 2-Polyprenyl-6-hydroxyphenol <=> 2-Polyprenyl-6-methoxyphenol. 2-Polyprenyl-6-hydroxyphenol + S-Adenosyl-L-methionine <=> 2-Polyprenyl-6-methoxyphenol + S-Adenosyl-L-homocysteine (R08769, EC 2.1.1.222). Catalysed by 2-polyprenyl-6-hydroxyphenyl methylase / 3-demethylubiquinone-9 3-methyltransferase: ZCP4_1506.
6) 2-Polyprenyl-6-methoxyphenol <=> 2-Methoxy-6-all-trans-polyprenyl-1,4-benzoquinol. 2-Polyprenyl-6-methoxyphenol + Oxygen <=> 2-Methoxy-6-all-trans-polyprenyl-1,4-benzoquinol + H2O (R12658, EC 1.14.13.-). Catalysed by 2-octaprenyl-6-methoxyphenol hydroxylase: ZCP4_1459.
7) 2-Methoxy-6-all-trans-polyprenyl-1,4-benzoquinol <=> 5-Methoxy-2-methyl-3-(all-trans-polyprenyl)benzene-1,4-diol. S-Adenosyl-L-methionine + 2-Methoxy-6-all-trans-polyprenyl-1,4-benzoquinol <=> S-Adenosyl-L-homocysteine + 5-Methoxy-2-methyl-3-(all-trans-polyprenyl)benzene-1,4-diol (R09737, EC 2.1.1.201). Catalysed by demethylmenaquinone methyltransferase / 2-methoxy-6-polyprenyl-1,4-benzoquinol methylase: ZCP4_0145.
8) 5-Methoxy-2-methyl-3-(all-trans-polyprenyl)benzene-1,4-diol <=> 3-Demethylubiquinol. 5-Methoxy-2-methyl-3-(all-trans-polyprenyl)benzene-1,4-diol + Reduced acceptor + Oxygen <=> 3-Demethylubiquinol + Acceptor + H2O (R12067, EC 1.14.99.60). Catalysed by 3-demethoxyubiquinol 3-hydroxylase: ZCP4_1492.
9) 3-Demethylubiquinol <=> Ubiquinol. S-Adenosyl-L-methionine + 3-Demethylubiquinol <=> S-Adenosyl-L-homocysteine + Ubiquinol (R12657, EC 2.1.1.64). Catalysed by 2-polyprenyl-6-hydroxyphenyl methylase / 3-demethylubiquinone-9 3-methyltransferase: ZCP4_1506.

Siroheme biosynthesis, glutamyl-tRNA => siroheme (module M00846, partly present)
1) L-Glutamyl-tRNA(Glu) <=> (S)-4-Amino-5-oxopentanoate. Reaction R04109. No gene is listed for this step.
2) (S)-4-Amino-5-oxopentanoate <=> 5-Aminolevulinate. Reaction R02272. No gene is listed for this step.
3) 5-Aminolevulinate <=> Porphobilinogen. Reaction R00036 (ZCP4_1303), as in step 4 of module M00121.
4) Porphobilinogen <=> Hydroxymethylbilane. Reaction R00084 (ZCP4_1279), as in step 5 of module M00121.
5) Hydroxymethylbilane <=> Uroporphyrinogen III. Reaction R03165 (ZCP4_1280), as in step 6 of module M00121.
6) Uroporphyrinogen III <=> Precorrin 2. 2 S-Adenosyl-L-methionine + Uroporphyrinogen III <=> 2 S-Adenosyl-L-homocysteine + Precorrin 2 (R03194, EC 2.1.1.107). Catalysed by uroporphyrin-III C-methyltransferase / precorrin-2 dehydrogenase / sirohydrochlorin ferrochelatase: ZCP4_1211; uroporphyrin-III C-methyltransferase: ZCP4_0068.
7) Precorrin 2 <=> Sirohydrochlorin. Precorrin 2 + NAD+ <=> Sirohydrochlorin + NADH + H+ (R03947, EC 1.3.1.76). Catalysed by uroporphyrin-III C-methyltransferase / precorrin-2 dehydrogenase / sirohydrochlorin ferrochelatase: ZCP4_1211.
8) Sirohydrochlorin <=> Siroheme. Siroheme + 2 H+ <=> Fe2+ + Sirohydrochlorin (R02864, EC 4.99.1.4). Catalysed by uroporphyrin-III C-methyltransferase / precorrin-2 dehydrogenase / sirohydrochlorin ferrochelatase: ZCP4_1211.

Ubiquinone biosynthesis, O2-independent, prokaryotes, chorismate (+ polyprenyl-PP) => ubiquinol (module M00989, partly present)
1) Chorismate <=> 4-Hydroxybenzoate. Reaction R01302. No gene is listed for this step.
2) 4-Hydroxybenzoate + all-trans-Polyprenyl diphosphate <=> 4-Hydroxy-3-polyprenylbenzoate. Reaction R05000 (ZCP4_1712), as in step 2 of module M00117.
3) 4-Hydroxy-3-polyprenylbenzoate <=> 2-Polyprenylphenol. Reaction R04985. No gene is listed for this step.
4) 2-Polyprenylphenol <=> 2-Polyprenyl-6-hydroxyphenol. 2-Polyprenylphenol + Prephenate + Acceptor <=> 2-Polyprenyl-6-hydroxyphenol + Phenylpyruvate + CO2 + Reduced acceptor (R13439, EC 1.97.1.15). Catalysed by 2-(all-trans-polyprenyl)phenol 6-hydroxylase (prephenate) UbiU: ZCP4_1256; 2-(all-trans-polyprenyl)phenol 6-hydroxylase (prephenate) UbiV: ZCP4_1257.
5) 2-Polyprenyl-6-hydroxyphenol <=> 2-Polyprenyl-6-methoxyphenol. Reaction R08769 (ZCP4_1506), as in step 5 of module M00117.
6) 2-Polyprenyl-6-methoxyphenol <=> 2-Methoxy-6-all-trans-polyprenyl-1,4-benzoquinol. 2-Polyprenyl-6-methoxyphenol + Prephenate + Acceptor <=> 2-Methoxy-6-all-trans-polyprenyl-1,4-benzoquinol + Phenylpyruvate + CO2 + Reduced acceptor (R13440, EC 1.97.1.15). Catalysed by 2-(all-trans-polyprenyl)phenol 6-hydroxylase (prephenate) UbiU: ZCP4_1256; 2-(all-trans-polyprenyl)phenol 6-hydroxylase (prephenate) UbiV: ZCP4_1257.
7) 2-Methoxy-6-all-trans-polyprenyl-1,4-benzoquinol <=> 5-Methoxy-2-methyl-3-(all-trans-polyprenyl)benzene-1,4-diol. Reaction R09737 (ZCP4_0145), as in step 7 of module M00117.
8) 5-Methoxy-2-methyl-3-(all-trans-polyprenyl)benzene-1,4-diol <=> 3-Demethylubiquinol. 5-Methoxy-2-methyl-3-(all-trans-polyprenyl)benzene-1,4-diol + Prephenate + Acceptor <=> 3-Demethylubiquinol + Phenylpyruvate + CO2 + Reduced acceptor (R13441, EC 1.97.1.15). Catalysed by 2-(all-trans-polyprenyl)phenol 6-hydroxylase (prephenate) UbiU: ZCP4_1256; 2-(all-trans-polyprenyl)phenol 6-hydroxylase (prephenate) UbiV: ZCP4_1257.
9) 3-Demethylubiquinol <=> Ubiquinol. Reaction R12657 (ZCP4_1506), as in step 9 of module M00117.

Ornithine-ammonia cycle (module M00978, partly present)
1) Ammonia <=> L-Glutamine. ATP + L-Glutamate + Ammonia <=> ADP + Orthophosphate + L-Glutamine (R00253, EC 6.3.1.2). Catalysed by glutamine synthetase: ZCP4_0789.
2) L-Glutamine <=> Carbamoyl phosphate. 2 ATP + L-Glutamine + HCO3- + H2O <=> 2 ADP + Orthophosphate + L-Glutamate + Carbamoyl phosphate (R00575, EC 6.3.5.5). Catalysed by carbamoyl-phosphate synthase large subunit: ZCP4_1543; carbamoyl-phosphate synthase small subunit: ZCP4_1542.
3) Carbamoyl phosphate <=> L-Citrulline. Carbamoyl phosphate + L-Ornithine <=> Orthophosphate + L-Citrulline (R01398, EC 2.1.3.3). Catalysed by ornithine carbamoyltransferase: ZCP4_0865.
4) L-Citrulline <=> N-(L-Arginino)succinate. ATP + L-Citrulline + L-Aspartate <=> AMP + Diphosphate + N-(L-Arginino)succinate (R01954, EC 6.3.4.5). Catalysed by argininosuccinate synthase: ZCP4_0286.
5) N-(L-Arginino)succinate <=> L-Arginine. N-(L-Arginino)succinate <=> Fumarate + L-Arginine (R01086, EC 4.3.2.1). Catalysed by argininosuccinate lyase: ZCP4_1400.
6) L-Arginine <=> CO2 + Ammonia. Reaction R13308. No gene is listed for this step.

Pantothenate biosynthesis, valine/L-aspartate => pantothenate (module M00119, partly present)
1) L-Valine <=> 3-Methyl-2-oxobutanoic acid. Reaction R01214 (ZCP4_0402, ZCP4_1124), as in step 5 of module M00019.
2) 3-Methyl-2-oxobutanoic acid <=> 2-Dehydropantoate. 5,10-Methylenetetrahydrofolate + 3-Methyl-2-oxobutanoic acid + H2O <=> Tetrahydrofolate + 2-Dehydropantoate (R01226, EC 2.1.2.11). Catalysed by 3-methyl-2-oxobutanoate hydroxymethyltransferase: ZCP4_1238.
3) 2-Dehydropantoate <=> (R)-Pantoate. Reaction R02472. No gene is listed for this step.
4) New starting compound: L-Aspartate <=> beta-Alanine. Reaction R00489. No gene is listed for this step.
5) (R)-Pantoate + beta-Alanine <=> Pantothenate. ATP + (R)-Pantoate + beta-Alanine <=> AMP + Diphosphate + Pantothenate (R02473, EC 6.3.2.1). Catalysed by pantoate--beta-alanine ligase: ZCP4_1237.

C10-C20 isoprenoid biosynthesis, bacteria (module M00364, partly present)
1) Dimethylallyl diphosphate + Isopentenyl diphosphate <=> Geranyl diphosphate. Dimethylallyl diphosphate + Isopentenyl diphosphate <=> Diphosphate + Geranyl diphosphate (R01658, EC 2.5.1.1). Catalysed by farnesyl diphosphate synthase: ZCP4_0456.
2) Geranyl diphosphate + Isopentenyl diphosphate <=> trans,trans-Farnesyl diphosphate. Geranyl diphosphate + Isopentenyl diphosphate <=> Diphosphate + trans,trans-Farnesyl diphosphate (R02003, EC 2.5.1.10). Catalysed by farnesyl diphosphate synthase: ZCP4_0456.
3) trans,trans-Farnesyl diphosphate + Isopentenyl diphosphate <=> Geranylgeranyl diphosphate. Reaction R02061. No gene is listed for this step.

Further reactions
  2-Phosphoglycolate <=> Glycolate. 2-Phosphoglycolate + H2O <=> Glycolate + Orthophosphate (R01334, EC 3.1.3.18). Catalysed by phosphoglycolate phosphatase: ZCP4_0785.
  Hydrogen peroxide <=> Oxygen. 2 Hydrogen peroxide <=> Oxygen + 2 H2O (R00009, EC 1.11.1.6). Catalysed by catalase: ZCP4_0396.
  Glycine <=> L-Serine. 5,10-Methylenetetrahydrofolate + Glycine + H2O <=> Tetrahydrofolate + L-Serine (R00945, EC 2.1.2.1). Catalysed by glycine hydroxymethyltransferase: ZCP4_0133.
  Hydroxypyruvate <=> D-Glycerate. D-Glycerate + NAD+ <=> Hydroxypyruvate + NADH + H+ (R01388, EC 1.1.1.81). Catalysed by glyoxylate/hydroxypyruvate reductase: ZCP4_1299.
  Hydroxypyruvate <=> D-Glycerate. D-Glycerate + NADP+ <=> Hydroxypyruvate + NADPH + H+ (R01392, EC 1.1.1.79, 1.1.1.81). Catalysed by glyoxylate/hydroxypyruvate reductase: ZCP4_1299.
  Glycine <=> Ammonia. Glycine + Tetrahydrofolate + NAD+ <=> 5,10-Methylenetetrahydrofolate + Ammonia + CO2 + NADH + H+ (R01221, EC 1.4.1.27). Catalysed by dihydrolipoyl dehydrogenase: ZCP4_0771.
